Pathway: Sulfur relay system - Salmonella enterica subsp. enterica serovar Schwarzengrund
KEGG pathway sew04122
Organism: Salmonella enterica subsp. enterica serovar Schwarzengrund (Prokaryotes > Bacteria > Enterobacteria > Salmonella)
Projected from a reference pathway through KEGG orthologs, so not all of it need apply to this organism.
Class: Genetic Information Processing > Folding, sorting and degradation

## Interactions and regulation (reference wiring, genes placed by orthology)
Key: -> activation, -| inhibition, => induced expression, =| repressed expression, --- binding, -+- dissociation, ..> indirect effect, -/- lost interaction, ... state change.
iscS -> SeSA_A2772 [TST]
iscS -> SeSA_A3770 [tusA]
SeSA_A3770 [tusA] -> tusD
tusD -> tusC; SeSA_A1147 [tusE]
SeSA_A1147 [tusE] -> trmU (binding/association)
moaD --- moeB
moaD -> moaE
iscS -> moeB
dsrH -> tusC
iscS -> thiI
thiI --- SeSA_A4372 [thiF]
thiS -> SeSA_A4372 [thiF]

## Genes
iscS (SeSA_A2783): cysteine desulfurase IscS [K04487; EC 2.8.1.7]
SeSA_A2772: conserved hypothetical protein [K01011; EC 2.8.1.1, 2.8.1.2]
SeSA_A3770: conserved hypothetical protein [K04085; EC 2.8.1.-]
dsrH (SeSA_A3645): sulfur relay protein TusB/DsrH [K07237]
tusC (SeSA_A3646): sulfur relay protein TusC/DsrF [K07236]
tusD (SeSA_A3647): sulfurtransferase TusD [K07235; EC 2.8.1.-]
SeSA_A1147: sulfurtransferase TusE [K11179; EC 2.8.1.-]
trmU (SeSA_A1313): tRNA (5-methylaminomethyl-2-thiouridylate)-methyltransferase [K00566; EC 2.8.1.13]
moaE (SeSA_A0955): molybdopterin converting factor, subunit 2 [K03635; EC 2.8.1.12]
moaA (SeSA_A0951): molybdenum cofactor biosynthesis protein A [K03639; EC 4.1.99.22]
moaD (SeSA_A0954): molybdopterin converting factor, subunit 1 [K03636]
moeB (SeSA_A0996): molybdopterin synthase sulfurylase MoeB [K21029; EC 2.7.7.80]
moaC (SeSA_A0953): molybdenum cofactor biosynthesis protein C [K03637; EC 4.6.1.17]
mog (SeSA_A0008): molybdopterin biosynthesis protein Mog [K03831; EC 2.7.7.75]
moaB (SeSA_A0952): molybdenum cofactor biosynthesis protein B [K03638; EC 2.7.7.75]
thiI (SeSA_A0485): thiamine biosynthesis/tRNA modification protein ThiI [K03151; EC 2.8.1.4]
thiS (SeSA_A4371): thiamine biosynthesis protein ThiS [K03154]
SeSA_A4372: adenylyltransferase ThiF [K03148; EC 2.7.7.73]
